Histidine metabolism - Lysobacter sp. FW306-1B-D06B
KEGG pathway lyf00340
Organism: Lysobacter sp. FW306-1B-D06B (Prokaryotes > Bacteria > other Gammaproteobacteria > Lysobacter)
Projected from a reference pathway through KEGG orthologs, so not all of it need apply to this organism.
Only part of this genome's gene assignments is listed here.
Class: Metabolism > Amino acid metabolism

Reactions:
D-erythro-1-(Imidazol-4-yl)glycerol 3-phosphate => 3-(Imidazol-4-yl)-2-oxopropyl phosphate. D-erythro-1-(Imidazol-4-yl)glycerol 3-phosphate <=> 3-(Imidazol-4-yl)-2-oxopropyl phosphate + H2O (R03457, EC 4.2.1.19). Catalysed by imidazoleglycerol-phosphate dehydratase / histidinol-phosphatase: hisB (AAFF32_15770).
3-(Imidazol-4-yl)-2-oxopropyl phosphate <=> L-Histidinol phosphate. L-Histidinol phosphate + 2-Oxoglutarate <=> 3-(Imidazol-4-yl)-2-oxopropyl phosphate + L-Glutamate (R03243, EC 2.6.1.9). Catalysed by histidinol-phosphate aminotransferase: hisC (AAFF32_14495), hisC (AAFF32_15775).
L-Histidinol phosphate => L-Histidinol. L-Histidinol phosphate + H2O <=> L-Histidinol + Orthophosphate (R03013, EC 3.1.3.15). Catalysed by imidazoleglycerol-phosphate dehydratase / histidinol-phosphatase: hisB.
Urocanate => 4-Imidazolone-5-propanoate. 4-Imidazolone-5-propanoate <=> Urocanate + H2O (R02914, EC 4.2.1.49). Catalysed by urocanate hydratase: hutU (AAFF32_09305).
